A KEGG organism pathway
Organism: Clostridium sp. SY8519 (Prokaryotes > Bacteria > Clostridia > Clostridium)
Genes are placed on KEGG's reference pathway by orthology. The organism may not use every step.

## Reactions
  (3S,6R)-6-Isopropenyl-3-methyl-2-oxo-oxepanone => (5R)-6-Hydroxy-5-isopropenyl-2-methylhexanoate. (3S,6R)-6-Isopropenyl-3-methyl-2-oxo-oxepanone + H2O <=> (5R)-6-Hydroxy-5-isopropenyl-2-methylhexanoate (R06391, EC 3.1.1.83). Catalysed by epsilon-lactone hydrolase: Aes (CXIVA_00050).
  (4R,7R)-4-Isopropenyl-7-methyl-2-oxo-oxepanone => (3R)-6-Hydroxy-3-isopropenyl-heptanoate. (4R,7R)-4-Isopropenyl-7-methyl-2-oxo-oxepanone + H2O <=> (3R)-6-Hydroxy-3-isopropenyl-heptanoate (R06390, EC 3.1.1.83). Catalysed by epsilon-lactone hydrolase: Aes.
  Perillyl aldehyde => Perillic acid. Perillyl aldehyde + H2O + NAD+ <=> Perillic acid + NADH + H+ (R06366, EC 1.2.1.3). Catalysed by aldehyde dehydrogenase (NAD+): CXIVA_06100.
  (3S,6S)-6-Isopropenyl-3-methyl-2-oxo-oxepanone => (5S)-6-Hydroxy-5-isopropenyl-2-methylhexanoate. (3S,6S)-6-Isopropenyl-3-methyl-2-oxo-oxepanone + H2O <=> (5S)-6-Hydroxy-5-isopropenyl-2-methylhexanoate (R06393, EC 3.1.1.83). Catalysed by epsilon-lactone hydrolase: Aes.
  (4S,7R)-4-Isopropenyl-7-methyl-2-oxo-oxepanone => (3S)-6-Hydroxy-3-isopropenyl-heptanoate. (4S,7R)-4-Isopropenyl-7-methyl-2-oxo-oxepanone + H2O <=> (3S)-6-Hydroxy-3-isopropenyl-heptanoate (R06392, EC 3.1.1.83). Catalysed by epsilon-lactone hydrolase: Aes.

## Compounds on the reference map, across all species
(S)-Limonene; (-)-trans-Carveol; (-)-Carvone; (-)-Perillyl alcohol; Perillyl aldehyde; (R)-Limonene; Limonene-1,2-epoxide; Limonene-1,2-diol; (+)-(S)-Carvone; (4R,6R)-cis-Carveol; (1R,2R,4R)-Dihydrocarveol; (1R,2S,4R)-Neo-dihydrocarveol; (1R,4R)-Dihydrocarvone; (1S,2S,4R)-Iso-dihydrocarveol; (1S,2R,4R)-Neoiso-dihydrocarveol; (1S,4R)-Iso-dihydrocarvone; (4R,7R)-4-Isopropenyl-7-methyl-2-oxo-oxepanone; (3S,6R)-6-Isopropenyl-3-methyl-2-oxo-oxepanone; (3R)-6-Hydroxy-3-isopropenyl-heptanoate; (3R)-3-Isopropenyl-6-oxoheptanoate; (5R)-6-Hydroxy-5-isopropenyl-2-methylhexanoate; (3R)-3-Isopropenyl-6-oxoheptanoyl-CoA; (4S,6S)-cis-Carveol; (+)-trans-Carveol; (1R,2S,4S)-Neoiso-dihydrocarveol; (1R,2R,4S)-Iso-dihydrocarveol; (1R,4S)-Iso-dihydrocarvone; (1S,2S,4S)-Dihydrocarveol; (4S,7R)-4-Isopropenyl-7-methyl-2-oxo-oxepanone; (1S,4S)-Dihydrocarvone; (1S,2R,4S)-Neo-dihydrocarveol; (3S)-6-Hydroxy-3-isopropenyl-heptanoate; (3S,6S)-6-Isopropenyl-3-methyl-2-oxo-oxepanone; (3S)-3-Isopropenyl-6-oxoheptanoate; (5S)-6-Hydroxy-5-isopropenyl-2-methylhexanoate; (3S)-3-Isopropenyl-6-oxoheptanoyl-CoA; Perillic acid; Perillyl-CoA; 2-Hydroxy-4-isopropenylcyclohexane-1-carboxyl-CoA; 4-Isopropenyl-2-oxy-cyclohexanecarboxyl-CoA; 3-Isopropenylpimelyl-CoA; (1S,4R)-1-Hydroxy-2-oxolimonene; (4R)-7-Hydroxy-4-isopropenyl-7-methyl-2-oxo-oxepanone; (4S)-Limonene-1,2-epoxide; (1R,2R,4S)-Limonene-1,2-diol; (1R,4S)-1-Hydroxy-2-oxolimonene; (4S)-7-Hydroxy-4-isopropenyl-7-methyl-2-oxo-oxepanone

This pathway is Limonene and pinene degradation - Clostridium sp. SY8519.
KEGG pathway cls00903
Class: Metabolism > Metabolism of terpenoids and polyketides
